AGORA2 Acinetobacter pittii ANC 4050: ROS detoxification
Organism: Acinetobacter pittii ANC 4050
3 reactions and 7 genes.

1. Superoxide Dismutase, EC 1.15.1.1
   2 H+ + 2 superoxide => Hydrogen peroxide + O2  (cytosol)
   Genes: F931_RS05560 or F931_RS19815
   KEGG R00275; MetaNetX MNXR104498

2. hydrogen peroxide reductase (thioredoxin), EC 1.11.1.7
   Hydrogen peroxide + Reduced thioredoxin => 2 H2O + Oxidized thioredoxin  (cytosol)
   Genes: F931_RS15240 or F931_RS20665
   MetaNetX MNXR84323

3. Hydrogen-Peroxide:Hydrogen-Peroxide Oxidoreductase Ec:1.11.1.6
   2 Hydrogen peroxide => 2 H2O + O2  (cytosol)
   Genes: (F931_RS16145 or F931_RS08805 or F931_RS10600) or (F931_RS16145 or F931_RS08805 or F931_RS10600)
   MetaNetX MNXR1045

Genes: F931_RS05560, F931_RS19815, F931_RS15240, F931_RS20665, F931_RS16145, F931_RS08805, F931_RS10600